iPfu, Genome-scale metabolic model of Pyrococcus furiosus Strain DSM 3638 (zhanglab/GEM-iPfu): "Nucleotide metabolism, Purine metabolism"
Organism: an organism or community that the file does not name
5 reactions and 3 genes.

- H2O + AMP => alpha-D-Ribose 5-phosphate (R5P) + Adenine in the cytosol. AMP phosphoribohydrolase (EC 3.2.2.4), encoded by PF0166.
- ATP + alpha-D-Ribose 5-phosphate (R5P) => AMP + 5-Phospho-alpha-D-ribose 1-diphosphate (PRPP) in the cytosol. ATP:D-ribose-5-phosphate diphosphotransferase (EC 2.7.6.1), encoded by PF0236.
- H2O + ITP => Diphosphate + IMP in the cytosol. Inosine 5-triphosphate pyrophosphohydrolase (EC 3.6.1.8), encoded by PF0249. PMID 10404228. "Biochemical analysis shows that this enzyme in Methanocaldococcus jannaschii (MJ_0226) is a novel nucleotide triphosphatase that can efficiently hydrolyze nonstandard nucleotides such as XTP to XMP or ITP to IMP, but not the standard nucleotides. Xanthine triphosphate (XTP) is so far the best substrate for Mj0226 protein, followed by ITP, GTP or dGTP, both of which are hydrolyzed ~100-fold less efficiently than XTP, and, finally, ATP, CTP, and TTP, which are hydrolyzed the least well. dITP is proposed to be similar to ITP. [pmid:10404228]"
- H2O + IMP <=> 5-Formamido-1-(5-phospho-D-ribosyl)imidazole-4-carboxamide in the cytosol. IMP cyclohydrolase (PurO?) (EC 3.5.4.10), no gene assigned. PMID 22168471. "Gapfill for producing IMP from FAICAR, the enzyme (ec:3.5.4.10) lost in Pfu, but occurred in A501. Pyrococcus furiosus, as well as P. abyssi, P. horikoshii and T. sibiricus, are apparently purine-biosynthesizing organisms with no evidence of any known IMP cyclohydrolase gene. (pmid:22168471). Required for the production of biomass in Pfu"
- H2O + dITP => Diphosphate + 2'-Deoxyinosine 5'-phosphate in the cytosol. 2'-Deoxyinosine-5'-triphosphate pyrophosphohydrolase (dITPase) (EC 3.6.1.66), encoded by PF0249. PMID 10404228. "Biochemical analysis shows that this enzyme in Methanocaldococcus jannaschii (MJ_0226) is a novel nucleotide triphosphatase that can efficiently hydrolyze nonstandard nucleotides such as XTP to XMP or ITP to IMP, but not the standard nucleotides. Xanthine triphosphate (XTP) is so far the best substrate for Mj0226 protein, followed by ITP, GTP or dGTP, both of which are hydrolyzed ~100-fold less efficiently than XTP, and, finally, ATP, CTP, and TTP, which are hydrolyzed the least well. dITP is proposed to be similar to ITP. [pmid:10404228]"